One subsystem of AGORA2 Escherichia coli KTE13, a genome-scale metabolic model of Escherichia coli KTE13, version 2.01: 19 reactions and 30 genes.

1. 3, 4-Dihydroxyphenylethyleneglycol:NAD+ Oxidoreductase, EC 1.1.1.1
   3,4-Dihydroxymandelaldehyde + H+ + NADH ⇌ 3,4-Dihydroxyphenylethyleneglycol + NAD+  (cytosol)
   Genes: WAY_RS16960 or WAY_RS01805 or WAY_RS15655 or WP_001389176.1 or WAY_RS21750 or WP_000855625.1 or WAY_RS05470
   Rhea 31150; KEGG R04880; MetaNetX MNXR94833

2. 3-Hydroxyphenylacetate,NADH:oxygen oxidoreductase (3-hydroxylating), EC 1.14.13.3
   3-Hydroxyphenylacetate + H+ + NADH + O2 → (3,4-dihydroxyphenyl)acetate + H2O + NAD+  (cytosol)
   Genes: WAY_RS01525
   MetaNetX MNXR15304

3. 3,4-dihydroxyphenylacetate 2,3-dioxygenase, EC 1.13.11.15
   (3,4-dihydroxyphenyl)acetate + O2 → 5-Carboxymethyl-2-hydroxymuconate semialdehyde + H+  (cytosol)
   Genes: (WP_000516990.1 or WAY_RS01495) or (WP_000516990.1 or WAY_RS01495)
   MetaNetX MNXR56777

4. 4 carboxy 2 hydroxymuconate 6 semialdehyde dehydrogenase, EC 1.1.1.312
   5-Carboxymethyl-2-hydroxymuconate semialdehyde + H2O + NAD+ → 5-Carboxymethyl-2-hydroxymuconate + 2 H+ + NADH  (cytosol)
   Genes: WAY_RS01490 or WP_000757512.1
   MetaNetX MNXR56603

5. 5 carboxymethyl 2 hydroxymuconate delta isomerase, EC 5.3.3.10
   5-Carboxymethyl-2-hydroxymuconate ⇌ 5-Carboxy-2-oxohept-3-enedioate  (cytosol)
   Genes: WAY_RS01500
   MetaNetX MNXR81415

6. 5 carboxy 2 oxohept 3 enedioate decarboxylation, EC 4.1.1.68
   5-Carboxy-2-oxohept-3-enedioate + H+ → 2-Hydroxyhepta-2-4-dienedioate + CO2  (cytosol)
   Genes: WAY_RS01485
   MetaNetX MNXR85217

7. 2-hydroxyhepta-2,4-diene-1,7-dioate isomerase, EC 4.1.1.68
   2-Hydroxyhepta-2-4-dienedioate ⇌ 2-Oxohept-3-ene-1,7-dioate  (cytosol)
   Genes: WAY_RS01485 or WP_000679091.1
   MetaNetX MNXR85184

8. 2-oxo-hept-3-ene-1,7-dioate hydratase, EC 4.2.1.-
   2-Oxohept-3-ene-1,7-dioate + H2O → 2,4-Dihydroxyhept-2-enedioate  (cytosol)
   Genes: WAY_RS01505 or WP_000459750.1
   MetaNetX MNXR83522

9. 2,4-dihydroxyhept-2-ene-1,7-dioic acid aldolase, EC 4.1.2.52
   2,4-Dihydroxyhept-2-enedioate → Pyruvate + Succinic semialdehyde  (cytosol)
   Genes: WAY_RS01510
   MetaNetX MNXR59271

10. Arogenate dehydrogenase (NAD+), EC 1.3.1.43
   L-Arogenate + NAD+ ⇌ CO2 + NADH + L-tyrosine  (cytosol)
   Genes: 1169318.3.2717_10_23.peg
   MetaNetX MNXR7251

11. 2-iminoacetate synthase
   S-Adenosyl-L-methionine + NADPH + L-tyrosine ⇌ 5-Deoxyadenosine + H+ + Iminoglycine + L-methionine + NADP+ + p-Cresol  (cytosol)
   Genes: 1169318.3.4208.peg

12. Tyrosine Transaminase, EC 2.6.1.1, 2.6.1.5, 2.6.1.57, 2.6.1.9
   2-Oxoglutarate + L-tyrosine ⇌ 3-(4-hydroxyphenyl)pyruvate + L-glutamate  (cytosol)
   Genes: 1169318.3.2093_20.peg or 1169318.3.4280_16.peg or 1169318.3.4557_21.peg or 1169318.3.904_21.peg
   KEGG R00734; MetaNetX MNXR105000

13. 4-Hydroxyphenylpyruvate:Oxygen Oxidoreductase, EC 1.13.11.27
   3-(4-hydroxyphenyl)pyruvate + O2 → CO2 + homogentisate  (cytosol)
   Genes: WAY_RS02095 or WAY_RS02095
   Rhea 16192; KEGG R02521; MetaNetX MNXR94843

14. 4-Hydroxyphenylpyruvate:oxygen oxidoreductase (decarboxylating)
   2 3-(4-hydroxyphenyl)pyruvate + O2 → 2 4-hydroxyphenylacetate + 2 CO2  (cytosol)
   Genes: WP_000815350.1

15. 4-hydroxyphenylacetate,nadh[c]:oxygen oxidoreductase (3-hydroxylating), EC 1.14.13.3
   4-hydroxyphenylacetate + H+ + NADH + O2 → (3,4-dihydroxyphenyl)acetate + H2O + NAD+  (cytosol)
   Genes: WAY_RS01525
   MetaNetX MNXR72011

16. 3-Maleylpyruvate cis-trans-isomerase
   Maleylpyruvate ⇌ 3-Fumarylpyruvate  (cytosol)
   Genes: WP_000861334.1 or WP_000969384.1

17. prephenate dehydrogenase, EC 1.3.1.12
   NAD+ + Prephenate → 3-(4-hydroxyphenyl)pyruvate + CO2 + NADH  (cytosol)
   Genes: 1169318.3.2717_10_23.peg
   MetaNetX MNXR4402

18. PrephenateNADP+ oxidoreductase(decarboxylating), EC 1.3.1.13
   NADP+ + Prephenate → 3-(4-hydroxyphenyl)pyruvate + CO2 + NADPH  (cytosol)
   Genes: WAY_RS10130
   MetaNetX MNXR4403

19. Tyramine:Oxygen Oxidoreductase (Deaminating) (Flavin-Containing) (Cytosol), EC 1.4.3.21, 1.4.3.4, 1.4.9.2, 1.4.99.4
   H2O + O2 + Tyramine → (4-hydroxyphenyl)acetaldehyde + Hydrogen peroxide + Ammonium  (cytosol)
   Genes: WAY_RS16070
   KEGG R02382; MetaNetX MNXR104996

Subsystem: Tyrosine metabolism